One subsystem of AGORA2 Veillonella montpellierensis DSM 17217, a genome-scale metabolic model of Veillonella montpellierensis DSM 17217, version 2.01: 11 reactions and 9 genes.

- N6-(1,2-Dicarboxyethyl)-AMP <=> AMP + Fumarate in the cytosol. adenylsuccinate lyase (EC 4.3.2.2), encoded by K357_RS0103935. Rhea 16856; KEGG R01083; MetaNetX MNXR95493.
- (S)-2-[5-Amino-1-(5-phospho-D-ribosyl)imidazole-4-carboxamido]succinate <=> 5-Amino-1-(5-Phospho-D-ribosyl)imidazole-4-carboxamide + Fumarate in the cytosol. adenylosuccinate lyase (EC 4.3.2.2), encoded by K357_RS0103935. MetaNetX MNXR95494.
- 10-Formyltetrahydrofolate + 5-Amino-1-(5-Phospho-D-ribosyl)imidazole-4-carboxamide <=> 5-Formamido-1-(5-phospho-D-ribosyl)imidazole-4-carboxamide + 5,6,7,8-Tetrahydrofolate in the cytosol. Phosphoribosylaminoimidazolecarboxamide Formyltransferase (EC 2.1.2.3), encoded by K357_RS0105380 and K357_RS0105380. Rhea 22195; KEGG R04560; MetaNetX MNXR95639.
- Water + IMP <=> 5-Formamido-1-(5-phospho-D-ribosyl)imidazole-4-carboxamide in the cytosol. IMP Cyclohydrolase (EC 2.1.2.3, 3.5.4.10), encoded by K357_RS0105380 and K357_RS0105380. Rhea 18448; KEGG R01127; MetaNetX MNXR100783.
- L-glutamine + Water + 5-Phospho-alpha-D-ribose 1-diphosphate => L-glutamate + Diphosphate + 5-Phospho-beta-D-ribosylamine in the cytosol. Glutamine Phosphoribosyldiphosphate Amidotransferase (EC 2.4.2.14), encoded by K357_RS0105365. Rhea 14908; KEGG R01072; MetaNetX MNXR100287.
- ATP + Glycine + 5-Phospho-beta-D-ribosylamine => ADP + N1-(5-Phospho-D-ribosyl)glycinamide + proton + hydrogenphosphate in the cytosol. phosphoribosylglycinamide synthetase (EC 6.3.4.13), encoded by K357_RS0105385. MetaNetX MNXR69784.
- 10-Formyltetrahydrofolate + N1-(5-Phospho-D-ribosyl)glycinamide => N2-Formyl-N1-(5-phospho-D-ribosyl)glycinamide + proton + 5,6,7,8-Tetrahydrofolate in the cytosol. phosphoribosylglycinamide formyltransferase, irreversible (EC 2.1.2.2), encoded by K357_RS0105375. MetaNetX MNXR2551.
- ATP + N2-Formyl-N1-(5-phospho-D-ribosyl)glycinamide + L-glutamine + Water => ADP + 2-(Formamido)-N1-(5-phospho-D-ribosyl)acetamidine + L-glutamate + proton + hydrogenphosphate in the cytosol. Phosphoribosylformylglycinamidine Synthase (EC 6.3.5.3), encoded by K357_RS0105330 and K357_RS0105330. MetaNetX MNXR103165.
- ATP + 2-(Formamido)-N1-(5-phospho-D-ribosyl)acetamidine => ADP + 5-amino-1-(5-phospho-D-ribosyl)imidazole + 2 proton + hydrogenphosphate in the cytosol. phosphoribosylaminoimidazole synthase (EC 6.3.3.1), encoded by K357_RS0105370. MetaNetX MNXR103157.
- 5-amino-1-(5-phospho-D-ribosyl)imidazole + ATP + Bicarbonate => 5-amino-1-(5-phospho-D-ribosyl)imidazole-4-carboxylate + ADP + proton + hydrogenphosphate in the cytosol. Phosphoribosylaminoimidazole carboxylase (EC 4.1.1.21), encoded by K357_RS0105360. MetaNetX MNXR79878.
- 5-amino-1-(5-phospho-D-ribosyl)imidazole-4-carboxylate + L-aspartate + ATP => (S)-2-[5-Amino-1-(5-phospho-D-ribosyl)imidazole-4-carboxamido]succinate + ADP + proton + hydrogenphosphate in the cytosol. phosphoribosylaminoimidazolesuccinocarboxamide synthase (EC 6.3.2.6), encoded by K357_RS0103455. MetaNetX MNXR103158.

Subsystem: Purine synthesis